Bl_obeum_A2162 (cumbof/muODE): 3-hydroxypropanoate cycle
Organism: an organism or community that the file does not name
3 reactions and 3 genes.

1. Acetyl-CoA carbon-dioxide ligase (rxn05321_c0), EC 2.1.3.15
   Acetyl-CoA + carboxybiotin => Malonyl-CoA + BIOT  (cytosol)
   Genes: NZ_DS483517_1_381 and NZ_DS483517_1_382

2. biotin-carboxyl-carrier-protein:carbon-dioxide ligase (ADP-forming) (rxn06672_c0), EC 6.3.4.14
   ATP + H2CO3 + Holo-[carboxylase] => H+ + ADP + Phosphate + Carboxybiotin-carboxyl-carrier protein  (cytosol)
   Genes: NZ_DS483517_1_380

3. Acetyl-CoA:carbon-dioxide ligase (ADP-forming) (rxn06673_c0), EC 2.1.3.15
   Acetyl-CoA + Carboxybiotin-carboxyl-carrier protein => Malonyl-CoA + Holo-[carboxylase]  (cytosol)
   Genes: NZ_DS483517_1_381 and NZ_DS483517_1_382